One subsystem of 1380767.3 (emmamglass/Bacterial_Pathogens_GENRE_Database), a genome-scale metabolic model of Campylobacter jejuni subsp. jejuni 00-2426: 23 reactions and 21 genes.
The model file names no subsystems; reactions are grouped by the subsystem or pathway that their identifiers have in BiGG, VMH, KEGG or MetaCyc, so a group may be only a fragment of its pathway.
Identifiers like cjn:ICDCCJ07001_110 are KEGG genes, often of other species, which seem to stand in for this genome's matching genes.

- L-Serine <-> Dehydroalanine + H2O in the cytosol. L-Serine hydro-lyase (deaminating) (EC 4.3.1.17), encoded by cje:Cj1624c.
- 5-Methylthioadenosine + H2O <-> 5-Methylthio-D-ribose + Adenine in the cytosol. 5'-methylthioadenosine nucleosidase (EC 3.2.2.16, 3.2.2.9), encoded by ctak:4412677_00182 or cjn:ICDCCJ07001_110.
- H2O + S-Adenosyl-homocysteine <-> S-Ribosylhomocysteine + Adenine in the cytosol. S-Adenosyl-L-homocysteine homocysteinylribohydrolase (EC 3.2.2.9), encoded by ctak:4412677_00182 or cjn:ICDCCJ07001_110.
- S-Ribosylhomocysteine -> N-(3-Oxododecanoyl)homoserine lactone + Homocysteine in the cytosol. S-(5-deoxy-D-ribos-5-yl)-L-homocysteine homocysteine-lyase[(4S)-4,5-dihydroxypentan-2,3-dione-forming] (EC 4.4.1.21), encoded by cje:Cj1198.
- 5-Methyltetrahydropteroyltri-L-glutamate + Homocysteine -> L-Methionine + Tetrahydropteroyltri-L-glutamate in the cytosol. 5-Methyltetrahydropteroyltriglutamate---Homocysteine S-Methyltransferase (EC 2.1.1.14), encoded by cjej:N564_01164.
- 5-Methyltetrahydrofolate + Homocysteine <-> L-Methionine + Tetrahydrofolate in the cytosol. 5-Methyltetrahydrofolate:L-homocysteine S-methyltransferase (EC 2.1.1.13), encoded by daa:AKL17_2636.
- H2O + ATP + L-Methionine -> Phosphate + PPi + S-Adenosyl-L-methionine + H+ in the cytosol. Methionine Adenosyltransferase (EC 2.5.1.6), encoded by cjx:BN867_10880.
- DNA cytosine + S-Adenosyl-L-methionine <-> DNA 5-methylcytosine + S-Adenosyl-homocysteine + H+ in the cytosol. DNA (cytosine-5-)-methyltransferase (EC 2.1.1.37), encoded by mani:DP067_03585 or dsw:QR90_05065.
- H2O + L-Methionine -> MTTL + NH3 + 2-Oxobutyrate in the cytosol. L-Methionine methanethiol-lyase (deaminating) (EC 4.4.1.11), encoded by cbi:CLJ_B0032.
- (2R)-3-Sulfolactate + NAD <-> 3-Sulfopyruvate + NADH + H+ in the cytosol. (R)-2-hydroxyacid:NAD+ oxidoreductase (EC 1.1.1.272, 1.1.1.337), encoded by cje:Cj0532.
- L-Cysteate + 2-Oxoglutarate <-> L-Glutamate + 3-Sulfopyruvate in the cytosol. L-Cysteate:2-oxoglutarate aminotransferase (EC 2.6.1.1), encoded by cje:Cj0762c.
- 3-Sulfinoalanine + 2-Oxoglutarate <-> 3-Sulfinopyruvate + L-Glutamate in the cytosol. 3-Sulfino-L-Alanine:2-Oxoglutarate Aminotransferase (EC 2.6.1.1), encoded by cje:Cj0762c.
- L-Glutamate + Mercaptopyruvate <-> 2-Oxoglutarate + L-Cysteine in the cytosol. CGT (EC 2.6.1.1, 2.6.1.3), encoded by cje:Cj0762c.
- H2O + L-Cysteine -> NH3 + Pyruvate + H+ + H2S in the cytosol. L-Cysteine Hydrogen-Sulfide-Lyase (Deaminating; Pyruvate-Forming) (EC 4.1.99.1, 4.4.1.1, 4.4.1.28), encoded by cjj:CJJ81176_1392 or cjb:BN148_1393.
- L-Cystine + H2O <-> Thiocysteine + NH3 + Pyruvate in the cytosol. L-Cystine L-Cysteine-Lyase (Deaminating) (EC 4.4.1.1, 4.4.1.8), encoded by cjj:CJJ81176_1392 or cjb:BN148_1393.
- H2S + O-Acetyl-L-homoserine -> Homocysteine + Acetate in the cytosol. O-Acetyl-L-Homoserine:Hydrogen Sulfide S-(3-Amino-3-Carboxypropyl)Transferase (EC 2.5.1.49, 4.2.99.10), encoded by cjej:N564_01723.
- H2S + O-Acetyl-L-serine -> Acetate + L-Cysteine in the cytosol. Cysteine Synthase (EC 2.5.1.47, 2.5.1.65), encoded by cje:Cj0912c.
- (2R)-2-azaniumyl-4-{[(2R)-2-azaniumyl-2-carboxylatoethyl]sulfanyl}butanoate + H2O -> NH3 + Pyruvate + Homocysteine in the cytosol. Beta-cystathionase (EC 4.4.1.8), encoded by cjj:CJJ81176_1392 or cjb:BN148_1393.
- methylthioribose-1-phosphate <-> methylthioribulose-1-phosphate in the cytosol. 5-Methylthio-5-deoxy-D-ribose-1-phosphate ketol-isomerase (EC 5.3.1.23), encoded by aae:aq_2114.
- L-Homoserine + Succinyl-CoA -> O-Succinyl-L-homoserine + CoA in the cytosol. Homoserine O-Succinyltransferase (EC 2.3.1.46), encoded by cje:Cj1726c.
- Acetyl-CoA + L-Homoserine -> CoA + O-Acetyl-L-homoserine in the cytosol. Acetyl-CoA:L-homoserine O-acetyltransferase (EC 2.3.1.31), encoded by cje:Cj1726c.
- Acetyl-CoA + L-Serine <-> CoA + O-Acetyl-L-serine in the cytosol. Serine Acetyltransferase (EC 2.3.1.30), encoded by cje:Cj0763c or lic:LIC_12184.
- 3-Mercaptolactate + NAD <-> Mercaptopyruvate + NADH + H+ in the cytosol. 3-Mercaptolactate:NAD+ oxidoreductase (EC 1.1.1.27), encoded by cjej:N564_01129.

Genes: cjej:N564_01723, cjej:N564_01164, cje:Cj1624c, cje:Cj0912c, ctak:4412677_00182, cjn:ICDCCJ07001_110, daa:AKL17_2636, cje:Cj0532, mani:DP067_03585, dsw:QR90_05065, cjx:BN867_10880, cjj:CJJ81176_1392, cjb:BN148_1393, aae:aq_2114, cje:Cj1726c, cje:Cj0763c, lic:LIC_12184, cjej:N564_01129, cje:Cj1198, cbi:CLJ_B0032, cje:Cj0762c

Subsystem: Cysteine and methionine metabolism